One subsystem of 529507.6 (emmamglass/ProbioticsAndWomensHealth), a genome-scale metabolic model of Proteus mirabilis HI4320: 8 reactions and 11 genes.
The model file names no subsystems; reactions are grouped by the subsystem or pathway that their identifiers have in BiGG, VMH, KEGG or MetaCyc, so a group may be only a fragment of its pathway.
The model names genes by KEGG entries, such as pmr:PMI0094. These are probably homologs, not this organism's own genes.

reaction | equation | compartment | EC | gene rule | PMID
1-Deoxy-D-Xylulose-5-Phosphate Synthase | Pyruvate + H+ + Glyceraldehyde3-phosphate → CO2 + 1-deoxy-D-xylulose5-phosphate | cytosol | 2.2.1.7 | pmr:PMI0094 | -
Hydroxymethylpyrimidine Kinase (Phosphorylating) | Toxopyrimidine + ATP ⇌ ADP + H+ + 4-Amino-5-phosphomethyl-2-methylpyrimidine | cytosol | 2.7.1.49 | pru:PRU_2766 or pmr:PMI1593 | -
Hydroxymethylpyrimidine Phosphokinase | 4-Amino-5-phosphomethyl-2-methylpyrimidine + ATP ⇌ ADP + 4-Amino-2-methyl-5-diphosphomethylpyrimidine | cytosol | 2.7.4.7 | pru:PRU_2766 or pmr:PMI1593 | -
Tmp-Ppase | 4-Methyl-5--2-phosphoethyl-thiazole + 4-Amino-2-methyl-5-diphosphomethylpyrimidine + H+ ⇌ PPi + Thiamine phosphate | cytosol | 2.5.1.3 | pmr:PMI2778 or mel:Metbo_1959 | -
Rxnqt-4191.D | Thiamine phosphate + H2O → Thiamin + Phosphate + H+ | cytosol | 3.1.3.-, 3.1.3.100, 3.1.3.2 | pmr:PMI3356 or pmr:PMI2500 or psuu:Psuf_007680 | -
Thiamin Diphosphate Phosphohydrolase | TPP + H2O ⇌ Phosphate + H+ + Thiamine phosphate | cytosol | 3.6.1.15 | pmr:PMI3356 or psuu:Psuf_007680 | -
ATP:thiamin-phosphate phosphotransferase | ATP + Thiamine phosphate → ADP + TPP | cytosol | 2.7.4.16 | pmr:PMI0084 or puf:UFO1_1276 | -
ATP:thiamine phosphotransferase | ADP + Thiamine phosphate → ATP + Thiamin | cytosol | 2.7.1.89 | pmr:PMI0872 | -

Genes: pmr:PMI3356, pmr:PMI2500, psuu:Psuf_007680, pmr:PMI2778, mel:Metbo_1959, pmr:PMI0084, puf:UFO1_1276, pmr:PMI0094, pmr:PMI0872, pru:PRU_2766, pmr:PMI1593

Subsystem: Thiamine metabolism